One subsystem of B_thetaiotaomicron_VPI5482 (cumbof/muODE), a genome-scale metabolic model of an organism or community that the file does not name: 21 reactions and 19 genes.

- ATP + Acetate <=> ADP + Acetylphosphate in the cytosol. ATP:acetate phosphotransferase (EC 2.7.2.1), encoded by NC_004663_1_3786 or NC_004663_1_722. KEGG R00315; MetaNetX MNXR95269.
- Phosphate + Acetyl-CoA <=> CoA + Acetylphosphate in the cytosol. acetyl-CoA:phosphate acetyltransferase (EC 2.3.1.8), encoded by NC_004663_1_3785. KEGG R00230; MetaNetX MNXR103319.
- NAD + L-Malate <=> H+ + NADH + Oxaloacetate in the cytosol. (S)-malate:NAD+ oxidoreductase (EC 1.1.1.37), encoded by NC_004663_1_4014. KEGG R00342; MetaNetX MNXR101439.
- NAD + L-Lactate <=> Pyruvate + H+ + NADH in the cytosol. (S)-Lactate:NAD+ oxidoreductase (EC 1.1.1.27), encoded by NC_004663_1_4574. KEGG R00703; MetaNetX MNXR101040.
- Pyruvate + CoA => Acetyl-CoA + Formate in the cytosol. Acetyl-CoA:formate C-acetyltransferase (EC 2.3.1.54), encoded by NC_004663_1_4859. KEGG R00212; MetaNetX MNXR102514.
- L-methylmalonyl-CoA <=> Succinyl-CoA in the cytosol. (R)-Methylmalonyl-CoA CoA-carbonylmutase (EC 5.4.99.2), encoded by NC_004663_1_2146 and NC_004663_1_2147. KEGG R00833; MetaNetX MNXR101661.
- Succinate + Propionyl-CoA <=> Succinyl-CoA + Propionate in the cytosol. Propanoyl-CoA: succinate CoA-transferase (EC 2.8.3.27), encoded by NC_004663_1_3271. MetaNetX MNXR123152.
- ATP + Propionate <=> ADP + Propionyl phosphate in the cytosol. ATP:propanoate phosphotransferase (EC 2.7.2.15, 2.7.2.1), encoded by NC_004663_1_3786 or NC_004663_1_722. KEGG R01353; MetaNetX MNXR106946.
- L-Malate <=> H2O + Fumarate in the cytosol. (S)-malate hydro-lyase (fumarate-forming) (EC 4.2.1.2), encoded by NC_004663_1_2315 or NC_004663_1_2812. KEGG R01082; MetaNetX MNXR99705.
- Fumarate + Menaquinol 8 => Succinate + Menaquinone 8 in the cytosol. fumarate reductase (EC 1.3.5.1), encoded by NC_004663_1_3262.
- Succinate + Ubiquinone-8 => Fumarate + Ubiquinol-8 in the cytosol. fumarate reductase complex (i.e. FRD, involved in anaerobic respiration, repressed in aerobic respiration) (EC 1.3.5.1), encoded by NC_004663_1_3262.
- Fumarate + 2-Demethylmenaquinol 8 => Succinate + 2-Demethylmenaquinone 8 in the cytosol. fumarate reductase (EC 1.3.5.1), encoded by NC_004663_1_3262.
- Succinate + Ubiquinone-6 => Fumarate + Ubiquinol-6 in the cytosol. Succinic dehydrogenase (EC 1.3.5.1), encoded by NC_004663_1_3262.
- Fumarate + Menaquinol6 => Succinate + Menaquinone6 in the cytosol. fumarate reductase (EC 1.3.5.1), encoded by NC_004663_1_3262.
- Fumarate [cytosol] + mql7 [extracellular space] <=> Succinate [cytosol] + Menaquinone 7 [extracellular space]. succinate dehydrogenase (menaquinol 7:0 proton) (EC 1.3.5.1), encoded by NC_004663_1_3262.
- Fumarate [cytosol] + methymenaquinol 7 [extracellular space] => Succinate [cytosol] + methylmenaquinone 7 [extracellular space]. succinate dehydrogenase (methylmenaquinol 7: 0proton) (EC 1.3.5.1), encoded by NC_004663_1_3262.
- L-methylmalonyl-CoA <=> D-methylmalonyl-CoA in the cytosol. Methylmalonyl-CoA epimerase (EC 5.1.99.1), no gene assigned. KEGG R02765; MetaNetX MNXR101657.
- NAD + 3-Mercaptolactate <=> H+ + NADH + Mercaptopyruvate in the cytosol. 3-Mercaptolactate:NAD+ oxidoreductase (EC 1.1.1.27), encoded by NC_004663_1_4574. KEGG R03104; MetaNetX MNXR107949.
- NAD + 3-(3,5-Diiodo-4-hydroxyphenyl)lactate <=> H+ + NADH + 3,5-Diiodo-4-hydroxyphenylpyruvate in the cytosol. 3-(3,5-Diiodo-4-hydroxyphenyl)lactate:NAD+ oxidoreductase (EC 1.1.1.37), encoded by NC_004663_1_4014. KEGG R03431; MetaNetX MNXR108165.
- CoA + 2-Oxobutyrate => Formate + Propionyl-CoA in the cytosol. propanoyl-CoA:formate C-propanoyltransferase (EC 2.3.1.54), encoded by NC_004663_1_4859. KEGG R06987; MetaNetX MNXR102135.
- H+ + L-methylmalonyl-CoA => CO2 + Propionyl-CoA in the cytosol. methylmalonyl-CoA carboxy-lyase (EC 4.1.1.9), encoded by ((NC_004663_1_1487 or NC_004663_1_1729 or NC_004663_1_1966) and (NC_004663_1_1732 or NC_004663_1_1739)) or NC_004663_1_2842 or NC_004663_1_3443.

Genes: NC_004663_1_4859, NC_004663_1_3785, NC_004663_1_3786, NC_004663_1_722, NC_004663_1_4014, NC_004663_1_4574, NC_004663_1_2146, NC_004663_1_2147, NC_004663_1_2315, NC_004663_1_2812, NC_004663_1_3262, NC_004663_1_3271, NC_004663_1_1487, NC_004663_1_1729, NC_004663_1_1966, NC_004663_1_1732, NC_004663_1_1739, NC_004663_1_2842, NC_004663_1_3443

Subsystem: (S)-lactate fermentation to propanoate, acetate and hydrogen